# Cardiolipin Biosynthesis CL(20:5(5Z,8Z,11Z,14Z,17Z)/22:6(4Z,7Z,10Z,13Z,16Z,19Z)/16:0/22:6(4Z,7Z,10Z,13Z,16Z,19Z)) (SMP0287355)

Organism: Homo sapiens
Category: Metabolite Pathway / Metabolic

## Description
Cardiolipin (CL) is an important component of the inner mitochondrial membrane where it constitutes about 20% of the total lipid composition. It is essential for the optimal function of numerous enzymes that are involved in mitochondrial energy metabolism (Wikipedia). Cardiolipin biosynthesis occurs mainly in the mitochondria, but there also exists an alternative synthesis route for CDP-diacylglycerol that takes place in the endoplasmic reticulum. This second route may supplement this pathway. All membrane-localized enzymes are coloured dark green in the image. First, dihydroxyacetone phosphate (or glycerone phosphate) from glycolysis is used by the cytosolic enzyme glycerol-3-phosphate dehydrogenase [NAD(+)] to synthesize sn-glycerol 3-phosphate. Second, the mitochondrial outer membrane enzyme glycerol-3-phosphate acyltransferase esterifies an acyl-group to the sn-1 position of sn-glycerol 3-phosphate to form 1-acyl-sn-glycerol 3-phosphate (lysophosphatidic acid or LPA). Third, the enzyme 1-acyl-sn-glycerol-3-phosphate acyltransferase converts LPA into phosphatidic acid (PA or 1,2-diacyl-sn-glycerol 3-phosphate) by esterifying an acyl-group to the sn-2 position of the glycerol backbone. PA is then transferred to the inner mitochondrial membrane to continue cardiolipin synthesis. Fourth, magnesium-dependent phosphatidate cytidylyltransferase catalyzes the conversion of PA into CDP-diacylglycerol. Fifth, CDP-diacylglycerol--glycerol-3-phosphate 3-phosphatidyltransferase synthesizes phosphatidylglycerophosphate (PGP). Sixth, phosphatidylglycerophosphatase and protein-tyrosine phosphatase dephosphorylates PGP to form phosphatidylglycerol (PG). Last, cardiolipin synthase catalyzes the synthesis of cardiolipin by transferring a phosphatidyl group from a second CDP-diacylglycerol to PG. It requires a divalent metal cation cofactor.

## Reactions among these elements
1. Dihydroxyacetone phosphate + NADH => Glycerol 3-phosphate + NAD; catalysed by Glycerol-3-phosphate dehydrogenase [NAD(+)], cytoplasmic (GPD1)
2. Eicosapentaenoyl-CoA + Glycerol 3-phosphate => Coenzyme A + LysoPA(20:5(5Z,8Z,11Z,14Z,17Z)/0:0); catalysed by Glycerol-3-phosphate acyltransferase (GPAM)
3. LysoPA(20:5(5Z,8Z,11Z,14Z,17Z)/0:0) + Docosahexaenoyl-CoA => Coenzyme A + PA(20:5(5Z,8Z,11Z,14Z,17Z)/22:6(4Z,7Z,10Z,13Z,16Z,19Z)); catalysed by 1-Acyl-sn-glycerol-3-phosphate acyltransferase epsilon

## Proteins
Glycerol-3-phosphate dehydrogenase [NAD(+)], cytoplasmic (GPD1, P21695); 1-Acyl-sn-glycerol-3-phosphate acyltransferase epsilon (AGPAT5, Q9NUQ2); Phosphatidate cytidylyltransferase 2 (CDS2, O95674); CDP-diacylglycerol--glycerol-3-phosphate 3-phosphatidyltransferase, mitochondrial (PGS1, Q32NB8); Phosphatidylglycerophosphatase and protein-tyrosine phosphatase 1 (PTPMT1, Q8WUK0); Cardiolipin synthase (CRLS1, Q9UJA2); Glycerol-3-phosphate acyltransferase

## Genes in the diagram
GPAM

## Metabolites
CDP-DG(16:0/22:6(4Z,7Z,10Z,13Z,16Z,19Z)); Coenzyme A; Cytidine monophosphate; Cytidine triphosphate; Dihydroxyacetone phosphate; Docosahexaenoyl-CoA; Eicosapentaenoyl-CoA; Glycerol 3-phosphate; Hydrogen Ion; LysoPA(20:5(5Z,8Z,11Z,14Z,17Z)/0:0); NAD; NADH; PA(20:5(5Z,8Z,11Z,14Z,17Z)/22:6(4Z,7Z,10Z,13Z,16Z,19Z)); PG(16:0/16:0); Phosphate; Pyrophosphate; Water

## References
PMID 16678169, PMID 21173190, PMID 22409430, PMID 18238778, PMID 24549054, PMID 7772607, PMID 14702039, PMID 17974005